Transport, Inner Membrane in an organism or community that the file does not name
Subsystem of bin17.mdl (vicru93/Community-scale-metabolic-modelling-in-AD), a genome-scale metabolic model of an organism or community that the file does not name. It holds 17 reactions and 57 genes.
The model file names no subsystems; reactions are grouped by the subsystem or pathway that their identifiers have in BiGG, VMH, KEGG or MetaCyc, so a group may be only a fragment of its pathway.

reaction | equation | compartment | EC | gene rule | PMID
D-glucosamine transport via PEP:Pyr PTS | Phosphoenolpyruvate [cytosol] + GLUM [extracellular space] <-> Pyruvate [cytosol] + D-Glucosamine phosphate [cytosol] | several | - | bin17.fa_assembly.RAST.CDS.1667_mRNA and bin17.fa_assembly.RAST.CDS.1667 and bin17.fa_assembly.RAST.CDS.900 and bin17.fa_assembly.RAST.CDS.900_mRNA | -
D-fructose transport via PEP:Pyr PTS | Phosphoenolpyruvate [cytosol] + D-Fructose [extracellular space] <-> Pyruvate [cytosol] + D-fructose-1-phosphate [cytosol] | several | - | bin17.fa_assembly.RAST.CDS.1667_mRNA and bin17.fa_assembly.RAST.CDS.1667 and bin17.fa_assembly.RAST.CDS.900 and bin17.fa_assembly.RAST.CDS.900_mRNA | -
mannitol transport via PEP:Pyr PTS | Phosphoenolpyruvate [cytosol] + D-Mannitol [extracellular space] <-> Pyruvate [cytosol] + D-mannitol-1-phosphate [cytosol] | several | - | bin17.fa_assembly.RAST.CDS.1667_mRNA and bin17.fa_assembly.RAST.CDS.1667 and bin17.fa_assembly.RAST.CDS.900 and bin17.fa_assembly.RAST.CDS.900_mRNA | -
maltose transport via PEP:Pyr PTS | Phosphoenolpyruvate [cytosol] + Maltose [extracellular space] <-> Pyruvate [cytosol] + maltose-6-phosphate [cytosol] | several | - | bin17.fa_assembly.RAST.CDS.1667_mRNA and bin17.fa_assembly.RAST.CDS.1667 and bin17.fa_assembly.RAST.CDS.900 and bin17.fa_assembly.RAST.CDS.900_mRNA | -
sucrose transport via PEP:Pyr PTS | Phosphoenolpyruvate [cytosol] + Sucrose [extracellular space] <-> Pyruvate [cytosol] + 6-Phosphosucrose [cytosol] | several | - | bin17.fa_assembly.RAST.CDS.1667_mRNA and bin17.fa_assembly.RAST.CDS.1667 and bin17.fa_assembly.RAST.CDS.900 and bin17.fa_assembly.RAST.CDS.900_mRNA | -
arbutin transport via PEP:Pyr PTS | Phosphoenolpyruvate [cytosol] + Ursin [extracellular space] <-> Pyruvate [cytosol] + Arbutin-6P [cytosol] | several | - | bin17.fa_assembly.RAST.CDS.1667_mRNA and bin17.fa_assembly.RAST.CDS.1667 and bin17.fa_assembly.RAST.CDS.900 and bin17.fa_assembly.RAST.CDS.900_mRNA | -
D-mannose transport via PEP:Pyr PTS | Phosphoenolpyruvate [cytosol] + D-Mannose [extracellular space] <-> Pyruvate [cytosol] + D-mannose-6-phosphate [cytosol] | several | - | bin17.fa_assembly.RAST.CDS.900_mRNA and bin17.fa_assembly.RAST.CDS.2059 and bin17.fa_assembly.RAST.CDS.2059_mRNA and bin17.fa_assembly.RAST.CDS.1667_mRNA and bin17.fa_assembly.RAST.CDS.1667 and bin17.fa_assembly.RAST.CDS.900 | -
nonpolar-amino-acid-transporting ATPase | H2O [cytosol] + ATP [cytosol] + L-Leucine [extracellular space] -> ADP [cytosol] + Phosphate [cytosol] + H+ [cytosol] + L-Leucine [cytosol] | several | 3.6.3.22 | bin17.fa_assembly.RAST.CDS.1814 and bin17.fa_assembly.RAST.CDS.1814_mRNA and bin17.fa_assembly.RAST.CDS.1727 and bin17.fa_assembly.RAST.CDS.2107_mRNA and bin17.fa_assembly.RAST.CDS.2108 and bin17.fa_assembly.RAST.CDS.1811 and bin17.fa_assembly.RAST.CDS.1366 and bin17.fa_assembly.RAST.CDS.1368_mRNA and bin17.fa_assembly.RAST.CDS.1369 and bin17.fa_assembly.RAST.CDS.2107 and bin17.fa_assembly.RAST.CDS.1812_mRNA and bin17.fa_assembly.RAST.CDS.1368 and bin17.fa_assembly.RAST.CDS.2106 and bin17.fa_assembly.RAST.CDS.1365_mRNA and bin17.fa_assembly.RAST.CDS.1365 and bin17.fa_assembly.RAST.CDS.1813 and bin17.fa_assembly.RAST.CDS.1367_mRNA and bin17.fa_assembly.RAST.CDS.1369_mRNA and bin17.fa_assembly.RAST.CDS.2105 and bin17.fa_assembly.RAST.CDS.1367 and bin17.fa_assembly.RAST.CDS.2104_mRNA and bin17.fa_assembly.RAST.CDS.2108_mRNA and bin17.fa_assembly.RAST.CDS.2105_mRNA and bin17.fa_assembly.RAST.CDS.2104 and bin17.fa_assembly.RAST.CDS.1812 and bin17.fa_assembly.RAST.CDS.1366_mRNA and bin17.fa_assembly.RAST.CDS.1811_mRNA and bin17.fa_assembly.RAST.CDS.1727_mRNA and bin17.fa_assembly.RAST.CDS.2106_mRNA and bin17.fa_assembly.RAST.CDS.1813_mRNA | -
D-glucose transport via PEP:Pyr PTS | D-Glucose [extracellular space] + Phosphoenolpyruvate [cytosol] -> Pyruvate [cytosol] + D-glucose-6-phosphate [cytosol] | several | - | bin17.fa_assembly.RAST.CDS.1667_mRNA and bin17.fa_assembly.RAST.CDS.1667 and bin17.fa_assembly.RAST.CDS.900 and bin17.fa_assembly.RAST.CDS.900_mRNA | -
nonpolar-amino-acid-transporting ATPase | H2O [cytosol] + ATP [cytosol] + L-Valine [extracellular space] -> ADP [cytosol] + Phosphate [cytosol] + H+ [cytosol] + L-Valine [cytosol] | several | 3.6.3.22 | bin17.fa_assembly.RAST.CDS.1814 and bin17.fa_assembly.RAST.CDS.1814_mRNA and bin17.fa_assembly.RAST.CDS.1727 and bin17.fa_assembly.RAST.CDS.2107_mRNA and bin17.fa_assembly.RAST.CDS.2108 and bin17.fa_assembly.RAST.CDS.1811 and bin17.fa_assembly.RAST.CDS.1366 and bin17.fa_assembly.RAST.CDS.1368_mRNA and bin17.fa_assembly.RAST.CDS.1369 and bin17.fa_assembly.RAST.CDS.2107 and bin17.fa_assembly.RAST.CDS.1812_mRNA and bin17.fa_assembly.RAST.CDS.1368 and bin17.fa_assembly.RAST.CDS.2106 and bin17.fa_assembly.RAST.CDS.1365_mRNA and bin17.fa_assembly.RAST.CDS.1365 and bin17.fa_assembly.RAST.CDS.1813 and bin17.fa_assembly.RAST.CDS.1367_mRNA and bin17.fa_assembly.RAST.CDS.1369_mRNA and bin17.fa_assembly.RAST.CDS.2105 and bin17.fa_assembly.RAST.CDS.1367 and bin17.fa_assembly.RAST.CDS.2104_mRNA and bin17.fa_assembly.RAST.CDS.2108_mRNA and bin17.fa_assembly.RAST.CDS.2105_mRNA and bin17.fa_assembly.RAST.CDS.2104 and bin17.fa_assembly.RAST.CDS.1812 and bin17.fa_assembly.RAST.CDS.1366_mRNA and bin17.fa_assembly.RAST.CDS.1811_mRNA and bin17.fa_assembly.RAST.CDS.1727_mRNA and bin17.fa_assembly.RAST.CDS.2106_mRNA and bin17.fa_assembly.RAST.CDS.1813_mRNA | -
L-lysine transport out via proton antiport reversible | L-Lysine [cytosol] + H+ [extracellular space] -> L-Lysine [extracellular space] + H+ [cytosol] | several | - | bin17.fa_assembly.RAST.CDS.284_mRNA and bin17.fa_assembly.RAST.CDS.284 | -
Adenosylcobalamin transport via ABC system (periplasm) | H2O [cytosol] + ATP [cytosol] + Calomide [extracellular space] -> ADP [cytosol] + Phosphate [cytosol] + H+ [cytosol] + Calomide [cytosol] | several | 3.6.3.33 | bin17.fa_assembly.RAST.CDS.2064 and bin17.fa_assembly.RAST.CDS.2064_mRNA and bin17.fa_assembly.RAST.CDS.2065 and bin17.fa_assembly.RAST.CDS.2066 and bin17.fa_assembly.RAST.CDS.2066_mRNA | -
D-alanyl-D-alanine (DalaDala) transport via ABC system (periplasm) | H2O [cytosol] + ATP [cytosol] + Ala-Ala [extracellular space] -> ADP [cytosol] + Phosphate [cytosol] + H+ [cytosol] + Ala-Ala [cytosol] | several | 3.6.3.23 | bin17.fa_assembly.RAST.CDS.908 and bin17.fa_assembly.RAST.CDS.156_mRNA and bin17.fa_assembly.RAST.CDS.313 and bin17.fa_assembly.RAST.CDS.728 and bin17.fa_assembly.RAST.CDS.312 and bin17.fa_assembly.RAST.CDS.311 and bin17.fa_assembly.RAST.CDS.2193 and bin17.fa_assembly.RAST.CDS.2193_mRNA and bin17.fa_assembly.RAST.CDS.2002 and bin17.fa_assembly.RAST.CDS.909 and bin17.fa_assembly.RAST.CDS.156 and bin17.fa_assembly.RAST.CDS.910_mRNA and bin17.fa_assembly.RAST.CDS.910 | -
Na+/Propionate symporter (periplasm) | Propionate [extracellular space] + Na+ [extracellular space] <-> Propionate [cytosol] + Na+ [cytosol] | several | - | bin17.fa_assembly.RAST.CDS.2165 | -
H2Ot5 | H2O [extracellular space] <-> H2O [cytosol] | several | - | - | -
h2s transport (periplasm) | H2S [cytosol] <-> H2S [extracellular space] | several | - | - | -
manganese transport in via proton symport | Mn2+ [extracellular space] + H+ [extracellular space] -> Mn2+ [cytosol] + H+ [cytosol] | several | 2.A.55.-.- | - | -

Genes: bin17.fa_assembly.RAST.CDS.1667_mRNA, bin17.fa_assembly.RAST.CDS.1667, bin17.fa_assembly.RAST.CDS.900, bin17.fa_assembly.RAST.CDS.900_mRNA, bin17.fa_assembly.RAST.CDS.1814, bin17.fa_assembly.RAST.CDS.1814_mRNA, bin17.fa_assembly.RAST.CDS.1727, bin17.fa_assembly.RAST.CDS.2107_mRNA, bin17.fa_assembly.RAST.CDS.2108, bin17.fa_assembly.RAST.CDS.1811, bin17.fa_assembly.RAST.CDS.1366, bin17.fa_assembly.RAST.CDS.1368_mRNA, bin17.fa_assembly.RAST.CDS.1369, bin17.fa_assembly.RAST.CDS.2107, bin17.fa_assembly.RAST.CDS.1812_mRNA, bin17.fa_assembly.RAST.CDS.1368, bin17.fa_assembly.RAST.CDS.2106, bin17.fa_assembly.RAST.CDS.1365_mRNA, bin17.fa_assembly.RAST.CDS.1365, bin17.fa_assembly.RAST.CDS.1813, bin17.fa_assembly.RAST.CDS.1367_mRNA, bin17.fa_assembly.RAST.CDS.1369_mRNA, bin17.fa_assembly.RAST.CDS.2105, bin17.fa_assembly.RAST.CDS.1367, bin17.fa_assembly.RAST.CDS.2104_mRNA, bin17.fa_assembly.RAST.CDS.2108_mRNA, bin17.fa_assembly.RAST.CDS.2105_mRNA, bin17.fa_assembly.RAST.CDS.2104, bin17.fa_assembly.RAST.CDS.1812, bin17.fa_assembly.RAST.CDS.1366_mRNA, bin17.fa_assembly.RAST.CDS.1811_mRNA, bin17.fa_assembly.RAST.CDS.1727_mRNA, bin17.fa_assembly.RAST.CDS.2106_mRNA, bin17.fa_assembly.RAST.CDS.1813_mRNA, bin17.fa_assembly.RAST.CDS.2059, bin17.fa_assembly.RAST.CDS.2059_mRNA, bin17.fa_assembly.RAST.CDS.284_mRNA, bin17.fa_assembly.RAST.CDS.284, bin17.fa_assembly.RAST.CDS.2064, bin17.fa_assembly.RAST.CDS.2064_mRNA, bin17.fa_assembly.RAST.CDS.2065, bin17.fa_assembly.RAST.CDS.2066, bin17.fa_assembly.RAST.CDS.2066_mRNA, bin17.fa_assembly.RAST.CDS.908, bin17.fa_assembly.RAST.CDS.156_mRNA, bin17.fa_assembly.RAST.CDS.313, bin17.fa_assembly.RAST.CDS.728, bin17.fa_assembly.RAST.CDS.312, bin17.fa_assembly.RAST.CDS.311, bin17.fa_assembly.RAST.CDS.2193, bin17.fa_assembly.RAST.CDS.2193_mRNA, bin17.fa_assembly.RAST.CDS.2002, bin17.fa_assembly.RAST.CDS.909, bin17.fa_assembly.RAST.CDS.156, bin17.fa_assembly.RAST.CDS.910_mRNA, bin17.fa_assembly.RAST.CDS.910, bin17.fa_assembly.RAST.CDS.2165